Pathway: Nucleotide excision repair - Clostridium tetani E88
KEGG pathway ctc03420
Organism: Clostridium tetani E88 (Prokaryotes > Bacteria > Clostridia > Clostridium)
Derived from the reference map by orthology, which does not show that the pathway is active here.
Class: Genetic Information Processing > Replication and repair

Genes
- CTC_00194: transcription-repair coupling factor [K03723; EC 5.6.2.4]
- CTC_02503: excinuclease ABC subunit A [K03701]
- CTC_02504: excinuclease ABC subunit B [K03702]
- CTC_02497: excinuclease ABC subunit C [K03703]
- CTC_02395: DNA helicase [K03657; EC 5.6.2.4]
- CTC_00984: DNA helicase II [K03657; EC 5.6.2.4]
- CTC_00692: DNA helicase II [K03657; EC 5.6.2.4]
- CTC_02460: ATP-dependent DNA helicase rep [K03657; EC 5.6.2.4]
- CTC_02103: DNA polymerase I [K02335; EC 2.7.7.7]
- CTC_02394: NAD-dependent DNA ligase [K01972; EC 6.5.1.2]
